One subsystem of AGORA2 Porphyromonadaceae nov ERR2221365, a genome-scale metabolic model of Porphyromonadaceae nov ERR2221365, version 2.01: 8 reactions and 11 genes.
Reactions are grouped by the subsystem they have in other AGORA2 strains.

- L-alanine + H2O + NAD+ <-> H+ + NADH + Ammonium + Pyruvate in the cytoplasm. Alanine dehydrogenase (EC 1.4.1.1), encoded by ERR2221365.contigs.RAST.CDS.207 or ERR2221365.contigs.RAST.CDS.1798. MetaNetX MNXR81648.
- L-alanine <-> D-alanine in the cytoplasm. Alanine Racemase (EC 5.1.1.1), encoded by ERR2221365.contigs.RAST.CDS.115. Rhea 20252; KEGG R00401; MetaNetX MNXR95693.
- 2 D-alanine + ATP -> ADP + D-Alanyl-D-alanine + H+ + phosphate in the cytoplasm. D-alanine--D-alanine ligase (EC 6.3.2.4), no gene assigned. MetaNetX MNXR614.
- L-aspartate + ATP + L-citrulline -> AMP + N(omega)-(L-Arginino)succinate + H+ + Diphosphate in the cytoplasm. Argininosuccinate Synthase (EC 6.3.4.5), encoded by ERR2221365.contigs.RAST.CDS.2791. Rhea 10935; KEGG R01954; MetaNetX MNXR95949.
- N(omega)-(L-Arginino)succinate <-> L-arginine + Fumarate in the cytoplasm. Argininosuccinate Lyase (EC 4.3.2.1), encoded by ERR2221365.contigs.RAST.CDS.2151. Rhea 24023; KEGG R01086; MetaNetX MNXR95948.
- L-aspartate + ATP + L-glutamine + H2O -> AMP + L-asparagine + L-glutamate + H+ + Diphosphate in the cytoplasm. Asparagine Synthase (Glutamine-Hydrolysing) (EC 6.3.5.4), encoded by ERR2221365.contigs.RAST.CDS.1129 or ERR2221365.contigs.RAST.CDS.2685. Rhea 12231; KEGG R00578; MetaNetX MNXR96059.
- 2-Oxoglutarate + L-aspartate <-> L-glutamate + Oxaloacetate in the cytoplasm. Aspartate Transaminase (EC 2.6.1.1), encoded by ERR2221365.contigs.RAST.CDS.2300 or ERR2221365.contigs.RAST.CDS.1521 or ERR2221365.contigs.RAST.CDS.1752. Rhea 21827; KEGG R00355; MetaNetX MNXR96079.
- L-aspartate + ATP + Ammonium -> AMP + L-asparagine + H+ + Diphosphate in the cytoplasm. asparagine synthetase (EC 6.3.1.1), encoded by ERR2221365.contigs.RAST.CDS.2237. MetaNetX MNXR81756.

Genes: ERR2221365.contigs.RAST.CDS.207, ERR2221365.contigs.RAST.CDS.1798, ERR2221365.contigs.RAST.CDS.115, ERR2221365.contigs.RAST.CDS.2151, ERR2221365.contigs.RAST.CDS.2791, ERR2221365.contigs.RAST.CDS.1129, ERR2221365.contigs.RAST.CDS.2685, ERR2221365.contigs.RAST.CDS.2237, ERR2221365.contigs.RAST.CDS.2300, ERR2221365.contigs.RAST.CDS.1521, ERR2221365.contigs.RAST.CDS.1752

Subsystem: Alanine and aspartate metabolism